One subsystem of bin33.mdl (vicru93/Community-scale-metabolic-modelling-in-AD), a genome-scale metabolic model of an organism or community that the file does not name: 19 reactions and 52 genes.
The model file names no subsystems; reactions are grouped by the subsystem or pathway that their identifiers have in BiGG, VMH, KEGG or MetaCyc, so a group may be only a fragment of its pathway.

- Phosphoenolpyruvate [cytosol] + D-Mannitol [extracellular space] ⇌ Pyruvate [cytosol] + D-mannitol-1-phosphate [cytosol]. mannitol transport via PEP:Pyr PTS, encoded by bin33.fa_assembly.RAST.CDS.308 and bin33.fa_assembly.RAST.CDS.600 and bin33.fa_assembly.RAST.CDS.600_mRNA and bin33.fa_assembly.RAST.CDS.308_mRNA.
- Phosphoenolpyruvate [cytosol] + Sucrose [extracellular space] ⇌ Pyruvate [cytosol] + 6-Phosphosucrose [cytosol]. sucrose transport via PEP:Pyr PTS, encoded by bin33.fa_assembly.RAST.CDS.308 and bin33.fa_assembly.RAST.CDS.600 and bin33.fa_assembly.RAST.CDS.600_mRNA and bin33.fa_assembly.RAST.CDS.308_mRNA.
- Phosphoenolpyruvate [cytosol] + Ursin [extracellular space] ⇌ Pyruvate [cytosol] + Arbutin-6P [cytosol]. arbutin transport via PEP:Pyr PTS, encoded by bin33.fa_assembly.RAST.CDS.308 and bin33.fa_assembly.RAST.CDS.600 and bin33.fa_assembly.RAST.CDS.600_mRNA and bin33.fa_assembly.RAST.CDS.308_mRNA.
- Phosphoenolpyruvate [cytosol] + D-Mannose [extracellular space] ⇌ Pyruvate [cytosol] + D-mannose-6-phosphate [cytosol]. D-mannose transport via PEP:Pyr PTS, encoded by bin33.fa_assembly.RAST.CDS.308 and bin33.fa_assembly.RAST.CDS.600 and bin33.fa_assembly.RAST.CDS.600_mRNA and bin33.fa_assembly.RAST.CDS.308_mRNA.
- Phosphoenolpyruvate [cytosol] + TRHL [extracellular space] ⇌ Pyruvate [cytosol] + Trehalose 6-phosphate [cytosol]. trehalose transport via PEP:Pyr PTS, encoded by bin33.fa_assembly.RAST.CDS.308 and bin33.fa_assembly.RAST.CDS.600 and bin33.fa_assembly.RAST.CDS.600_mRNA and bin33.fa_assembly.RAST.CDS.308_mRNA.
- H2O [cytosol] + ATP [cytosol] + Cys-Gly [extracellular space] → ADP [cytosol] + Phosphate [cytosol] + H+ [cytosol] + Cys-Gly [cytosol]. oligopeptide-transporting ATPase (EC 3.6.3.23), encoded by bin33.fa_assembly.RAST.CDS.2073 and bin33.fa_assembly.RAST.CDS.2216 and bin33.fa_assembly.RAST.CDS.2072 and bin33.fa_assembly.RAST.CDS.2216_mRNA and bin33.fa_assembly.RAST.CDS.2073_mRNA and bin33.fa_assembly.RAST.CDS.35.
- H2O [cytosol] + ATP [cytosol] + Spermidine [extracellular space] → ADP [cytosol] + Phosphate [cytosol] + H+ [cytosol] + Spermidine [cytosol]. spermidine transport via ABC system (EC 3.6.3.31), encoded by bin33.fa_assembly.RAST.CDS.2046 and bin33.fa_assembly.RAST.CDS.2221 and bin33.fa_assembly.RAST.CDS.522 and bin33.fa_assembly.RAST.CDS.2046_mRNA and bin33.fa_assembly.RAST.CDS.522_mRNA and bin33.fa_assembly.RAST.CDS.185 and bin33.fa_assembly.RAST.CDS.185_mRNA and bin33.fa_assembly.RAST.CDS.2221_mRNA.
- H2O [cytosol] + ATP [cytosol] + Putrescine [extracellular space] → ADP [cytosol] + Phosphate [cytosol] + H+ [cytosol] + Putrescine [cytosol]. putrescine transport via ABC system (EC 3.6.3.31), encoded by bin33.fa_assembly.RAST.CDS.2046 and bin33.fa_assembly.RAST.CDS.2221 and bin33.fa_assembly.RAST.CDS.522 and bin33.fa_assembly.RAST.CDS.2046_mRNA and bin33.fa_assembly.RAST.CDS.522_mRNA and bin33.fa_assembly.RAST.CDS.185 and bin33.fa_assembly.RAST.CDS.185_mRNA and bin33.fa_assembly.RAST.CDS.2221_mRNA.
- H2O [cytosol] + ATP [cytosol] + Maltose [extracellular space] → ADP [cytosol] + Phosphate [cytosol] + H+ [cytosol] + Maltose [cytosol]. Maltose-ABC transport (EC 3.6.3.19, 3.6.3.18), encoded by bin33.fa_assembly.RAST.CDS.134_mRNA and bin33.fa_assembly.RAST.CDS.134.
- D-Glucose [extracellular space] + Phosphoenolpyruvate [cytosol] → Pyruvate [cytosol] + D-glucose-6-phosphate [cytosol]. D-glucose transport via PEP:Pyr PTS, encoded by bin33.fa_assembly.RAST.CDS.308 and bin33.fa_assembly.RAST.CDS.600 and bin33.fa_assembly.RAST.CDS.600_mRNA and bin33.fa_assembly.RAST.CDS.308_mRNA.
- H2O [cytosol] + ATP [cytosol] + L-Isoleucine [extracellular space] → ADP [cytosol] + Phosphate [cytosol] + H+ [cytosol] + L-Isoleucine [cytosol]. nonpolar-amino-acid-transporting ATPase (EC 3.6.3.22), encoded by bin33.fa_assembly.RAST.CDS.956_mRNA and bin33.fa_assembly.RAST.CDS.1966_mRNA and bin33.fa_assembly.RAST.CDS.1981 and bin33.fa_assembly.RAST.CDS.1965_mRNA and bin33.fa_assembly.RAST.CDS.1952 and bin33.fa_assembly.RAST.CDS.955 and bin33.fa_assembly.RAST.CDS.1981_mRNA and bin33.fa_assembly.RAST.CDS.1437_mRNA and bin33.fa_assembly.RAST.CDS.956 and bin33.fa_assembly.RAST.CDS.1951 and bin33.fa_assembly.RAST.CDS.1501 and bin33.fa_assembly.RAST.CDS.1950 and bin33.fa_assembly.RAST.CDS.1952_mRNA and bin33.fa_assembly.RAST.CDS.1951_mRNA and bin33.fa_assembly.RAST.CDS.1284_mRNA and bin33.fa_assembly.RAST.CDS.1666 and bin33.fa_assembly.RAST.CDS.1437 and bin33.fa_assembly.RAST.CDS.1501_mRNA and bin33.fa_assembly.RAST.CDS.1666_mRNA and bin33.fa_assembly.RAST.CDS.1966 and bin33.fa_assembly.RAST.CDS.954 and bin33.fa_assembly.RAST.CDS.954_mRNA and bin33.fa_assembly.RAST.CDS.1980_mRNA and bin33.fa_assembly.RAST.CDS.1284 and bin33.fa_assembly.RAST.CDS.955_mRNA and bin33.fa_assembly.RAST.CDS.1950_mRNA and bin33.fa_assembly.RAST.CDS.1965 and bin33.fa_assembly.RAST.CDS.1285_mRNA and bin33.fa_assembly.RAST.CDS.1980 and bin33.fa_assembly.RAST.CDS.1285.
- H2O [cytosol] + ATP [cytosol] + L-Valine [extracellular space] → ADP [cytosol] + Phosphate [cytosol] + H+ [cytosol] + L-Valine [cytosol]. nonpolar-amino-acid-transporting ATPase (EC 3.6.3.22), encoded by bin33.fa_assembly.RAST.CDS.956_mRNA and bin33.fa_assembly.RAST.CDS.1966_mRNA and bin33.fa_assembly.RAST.CDS.1981 and bin33.fa_assembly.RAST.CDS.1965_mRNA and bin33.fa_assembly.RAST.CDS.1952 and bin33.fa_assembly.RAST.CDS.955 and bin33.fa_assembly.RAST.CDS.1981_mRNA and bin33.fa_assembly.RAST.CDS.1437_mRNA and bin33.fa_assembly.RAST.CDS.956 and bin33.fa_assembly.RAST.CDS.1951 and bin33.fa_assembly.RAST.CDS.1501 and bin33.fa_assembly.RAST.CDS.1950 and bin33.fa_assembly.RAST.CDS.1952_mRNA and bin33.fa_assembly.RAST.CDS.1951_mRNA and bin33.fa_assembly.RAST.CDS.1284_mRNA and bin33.fa_assembly.RAST.CDS.1666 and bin33.fa_assembly.RAST.CDS.1437 and bin33.fa_assembly.RAST.CDS.1501_mRNA and bin33.fa_assembly.RAST.CDS.1666_mRNA and bin33.fa_assembly.RAST.CDS.1966 and bin33.fa_assembly.RAST.CDS.954 and bin33.fa_assembly.RAST.CDS.954_mRNA and bin33.fa_assembly.RAST.CDS.1980_mRNA and bin33.fa_assembly.RAST.CDS.1284 and bin33.fa_assembly.RAST.CDS.955_mRNA and bin33.fa_assembly.RAST.CDS.1950_mRNA and bin33.fa_assembly.RAST.CDS.1965 and bin33.fa_assembly.RAST.CDS.1285_mRNA and bin33.fa_assembly.RAST.CDS.1980 and bin33.fa_assembly.RAST.CDS.1285.
- H2O [cytosol] + ATP [cytosol] + Calomide [extracellular space] → ADP [cytosol] + Phosphate [cytosol] + H+ [cytosol] + Calomide [cytosol]. Adenosylcobalamin transport via ABC system (periplasm) (EC 3.6.3.33), encoded by bin33.fa_assembly.RAST.CDS.2165 and bin33.fa_assembly.RAST.CDS.887.
- H2O [cytosol] + ATP [cytosol] + Ala-Ala [extracellular space] → ADP [cytosol] + Phosphate [cytosol] + H+ [cytosol] + Ala-Ala [cytosol]. D-alanyl-D-alanine (DalaDala) transport via ABC system (periplasm) (EC 3.6.3.23), encoded by bin33.fa_assembly.RAST.CDS.2073 and bin33.fa_assembly.RAST.CDS.2072 and bin33.fa_assembly.RAST.CDS.2073_mRNA and bin33.fa_assembly.RAST.CDS.35.
- H2O [cytosol] + ATP [cytosol] + Cbl [extracellular space] → ADP [cytosol] + Phosphate [cytosol] + H+ [cytosol] + Cbl [cytosol]. Cob(1)alamin transport via ABC system (periplasm) (EC 3.6.3.33), encoded by bin33.fa_assembly.RAST.CDS.2165 and bin33.fa_assembly.RAST.CDS.887.
- Acetate [extracellular space] + H+ [extracellular space] ⇌ Acetate [cytosol] + H+ [cytosol]. acetate reversible transport via proton symport (EC 2.A.1.13.-), no gene assigned.
- Formate [extracellular space] + H+ [extracellular space] ⇌ Formate [cytosol] + H+ [cytosol]. formate transport in via proton symport, no gene assigned.
- Acetaldehyde [cytosol] ⇌ Acetaldehyde [extracellular space]. acetaldehyde transport via diffusion (extracellular to periplasm), no gene assigned.
- H2 [cytosol] ⇌ H2 [extracellular space]. hydrogen transport via diffusion (extracellular to periplasm), no gene assigned.

Genes: bin33.fa_assembly.RAST.CDS.308, bin33.fa_assembly.RAST.CDS.600, bin33.fa_assembly.RAST.CDS.600_mRNA, bin33.fa_assembly.RAST.CDS.308_mRNA, bin33.fa_assembly.RAST.CDS.2073, bin33.fa_assembly.RAST.CDS.2216, bin33.fa_assembly.RAST.CDS.2072, bin33.fa_assembly.RAST.CDS.2216_mRNA, bin33.fa_assembly.RAST.CDS.2073_mRNA, bin33.fa_assembly.RAST.CDS.35, bin33.fa_assembly.RAST.CDS.2046, bin33.fa_assembly.RAST.CDS.2221, bin33.fa_assembly.RAST.CDS.522, bin33.fa_assembly.RAST.CDS.2046_mRNA, bin33.fa_assembly.RAST.CDS.522_mRNA, bin33.fa_assembly.RAST.CDS.185, bin33.fa_assembly.RAST.CDS.185_mRNA, bin33.fa_assembly.RAST.CDS.2221_mRNA, bin33.fa_assembly.RAST.CDS.134_mRNA, bin33.fa_assembly.RAST.CDS.134, bin33.fa_assembly.RAST.CDS.956_mRNA, bin33.fa_assembly.RAST.CDS.1966_mRNA, bin33.fa_assembly.RAST.CDS.1981, bin33.fa_assembly.RAST.CDS.1965_mRNA, bin33.fa_assembly.RAST.CDS.1952, bin33.fa_assembly.RAST.CDS.955, bin33.fa_assembly.RAST.CDS.1981_mRNA, bin33.fa_assembly.RAST.CDS.1437_mRNA, bin33.fa_assembly.RAST.CDS.956, bin33.fa_assembly.RAST.CDS.1951, bin33.fa_assembly.RAST.CDS.1501, bin33.fa_assembly.RAST.CDS.1950, bin33.fa_assembly.RAST.CDS.1952_mRNA, bin33.fa_assembly.RAST.CDS.1951_mRNA, bin33.fa_assembly.RAST.CDS.1284_mRNA, bin33.fa_assembly.RAST.CDS.1666, bin33.fa_assembly.RAST.CDS.1437, bin33.fa_assembly.RAST.CDS.1501_mRNA, bin33.fa_assembly.RAST.CDS.1666_mRNA, bin33.fa_assembly.RAST.CDS.1966, bin33.fa_assembly.RAST.CDS.954, bin33.fa_assembly.RAST.CDS.954_mRNA, bin33.fa_assembly.RAST.CDS.1980_mRNA, bin33.fa_assembly.RAST.CDS.1284, bin33.fa_assembly.RAST.CDS.955_mRNA, bin33.fa_assembly.RAST.CDS.1950_mRNA, bin33.fa_assembly.RAST.CDS.1965, bin33.fa_assembly.RAST.CDS.1285_mRNA, bin33.fa_assembly.RAST.CDS.1980, bin33.fa_assembly.RAST.CDS.1285, bin33.fa_assembly.RAST.CDS.2165, bin33.fa_assembly.RAST.CDS.887

Subsystem: Transport, Inner Membrane